# De Novo Triacylglycerol Biosynthesis TG(14:0/20:4(8Z,11Z,14Z,17Z)/22:5(4Z,7Z,10Z,13Z,16Z)) (SMP0016835, PW017710)

Organism: Homo sapiens
Category: Metabolite Pathway / Metabolic

## Summary
A triglyceride (TG, triacylglycerol, TAG, or triacylglyceride) is an ester derived from glycerol and three fatty acids. Triglycerides are the main constituents of body fat in humans and other animals, as well as vegetable fat. They are also present in the blood to enable the bidirectional transference of adipose fat and blood glucose from the liver, and are a major component of human skin oils. (Wikipedia) De novo biosynthesis of triglycerides is also known as the phosphatidic acid pathway, and it is mainly associated with the liver and adipose tissue. All membrane-localized enzymes are coloured dark green in the image. First, dihydroxyacetone phosphate (or glycerone phosphate) from glycolysis is used by the cytosolic enzyme glycerol-3-phosphate dehydrogenase [NAD(+)] to synthesize sn-glycerol 3-phosphate. Second, the mitochondrial outer membrane enzyme glycerol-3-phosphate acyltransferase esterifies an acyl-group to the sn-1 position of sn-glycerol 3-phosphate to form 1-acyl-sn-glycerol 3-phosphate (lysophosphatidic acid or LPA). The next three steps are localized to the endoplasmic reticulum membrane. The enzyme 1-acyl-sn-glycerol-3-phosphate acyltransferase converts LPA into phosphatidic acid (1,2-diacyl-sn-glycerol 3-phosphate) by esterifying an acyl-group to the sn-2 position of the glycerol backbone. Next, magnesium-dependent phosphatidate phosphatase catalyzes the conversion of phosphatidic acid into diacylglycerol. Last, the enzyme diacylglycerol O-acyltransferase synthesizes triacylglycerol from diacylglycerol and a fatty acyl-CoA.

## Reactions
1. NADH + Dihydroxyacetone phosphate + Hydrogen Ion => NAD + Glycerol 3-phosphate; catalysed by Glycerol-3-phosphate dehydrogenase [NAD(+)], cytoplasmic (GPD1)
2. Tetradecanoyl-CoA + Glycerol 3-phosphate => Coenzyme A + LPA(14:0/0:0); catalysed by Glycerol-3-phosphate acyltransferase 1, mitochondrial (GPAM)
3. LPA(14:0/0:0) + Eicosatetraenoyl-CoA => Coenzyme A + PA(14:0/20:4(8Z,11Z,14Z,17Z)); catalysed by 1-acyl-sn-glycerol-3-phosphate acyltransferase alpha (AGPAT1)
4. Water + PA(14:0/20:4(8Z,11Z,14Z,17Z)) => DG(14:0/20:4(8Z,11Z,14Z,17Z)/0:0) + Phosphate; catalysed by Phosphatidate phosphatase LPIN1 (LPIN1)
5. Osbondoyl-CoA + DG(14:0/20:4(8Z,11Z,14Z,17Z)/0:0) => Coenzyme A + TG(14:0/20:4(8Z,11Z,14Z,17Z)/22:5(4Z,7Z,10Z,13Z,16Z)); catalysed by Diacylglycerol O-acyltransferase 1 (DGAT1)

## Linked pathways
Glycolysis via Dihydroxyacetone phosphate

## Proteins
Glycerol-3-phosphate acyltransferase 1, mitochondrial (GPAM, Q9HCL2); Glycerol-3-phosphate dehydrogenase [NAD(+)], cytoplasmic (GPD1, P21695); 1-acyl-sn-glycerol-3-phosphate acyltransferase alpha (AGPAT1, Q99943); Diacylglycerol O-acyltransferase 1 (DGAT1, O75907); Phosphatidate phosphatase LPIN1 (LPIN1, Q14693)

## Metabolites
Coenzyme A; DG(14:0/20:4(8Z,11Z,14Z,17Z)/0:0); Dihydroxyacetone phosphate; Eicosatetraenoyl-CoA; Glycerol 3-phosphate; Hydrogen Ion; LPA(14:0/0:0); NAD; NADH; Osbondoyl-CoA; PA(14:0/20:4(8Z,11Z,14Z,17Z)); Phosphate; TG(14:0/20:4(8Z,11Z,14Z,17Z)/22:5(4Z,7Z,10Z,13Z,16Z)); Tetradecanoyl-CoA; Water

## References
PMID 18238778, PMID 21873652, PMID 16214399, PMID 8944226, PMID 24549054, PMID 7772607, PMID 14702039, PMID 17974005